A KEGG organism pathway
Organism: Burkholderia thailandensis USAMRU Malaysia #20 (Prokaryotes > Bacteria > Betaproteobacteria > Burkholderia)
Derived from the reference map by orthology, which does not show that the pathway is active here.
Only part of this genome's gene assignments is listed here.

Reactions
* Benzaldehyde => Benzoate. Benzaldehyde + NAD+ + H2O <=> Benzoate + NADH + H+ (R01419, EC 1.2.1.28). Catalysed by benzaldehyde dehydrogenase (NAD): BTRA_3310.
* 3-Hydroxybenzaldehyde => 3-Hydroxybenzoate. 3-Hydroxybenzaldehyde + NAD+ + H2O <=> 3-Hydroxybenzoate + NADH + H+ (R07667, EC 1.2.1.28). Catalysed by benzaldehyde dehydrogenase (NAD): BTRA_3310.
* 4-Hydroxybenzaldehyde => 4-Hydroxybenzoate. 4-Hydroxybenzaldehyde + NAD+ + H2O <=> 4-Hydroxybenzoate + NADH + H+ (R01293, EC 1.2.1.28). Catalysed by benzaldehyde dehydrogenase (NAD): BTRA_3310.
* 4-Methylcatechol => 3-Methyl-cis,cis-hexadienedioate. 4-Methylcatechol + Oxygen <=> 3-Methyl-cis,cis-hexadienedioate (R05299, EC 1.13.11.1). Catalysed by catechol 1,2-dioxygenase: catA (BTRA_5534).
* 3-Methyl-cis,cis-hexadienedioate => 4-Methylmuconolactone. 4-Methylmuconolactone <=> 3-Methyl-cis,cis-hexadienedioate (R05300, EC 5.5.1.1). Catalysed by muconate cycloisomerase: catB (BTRA_5535).
* 3-Methyl-cis,cis-hexadienedioate <=> 3-Methylmuconolactone (R09229, EC 5.5.1.1). Catalysed by muconate cycloisomerase: catB.
* 3-Chloro-2-methyldienelactone => 3-Chloro-2-methylmaleylacetate. 3-Chloro-2-methyldienelactone + H2O <=> 3-Chloro-2-methylmaleylacetate (R09220, EC 3.1.1.45). Catalysed by carboxymethylenebutenolidase: BTRA_5665.
* 2-Chloro-5-methyl-cis-dienelactone => 2-Chloro-5-methylmaleylacetate. 2-Chloro-5-methyl-cis-dienelactone + H2O <=> 2-Chloro-5-methylmaleylacetate (R09222, EC 3.1.1.45). Catalysed by carboxymethylenebutenolidase: BTRA_5665.

Name of this pathway: Toluene degradation - Burkholderia thailandensis USAMRU Malaysia #20
KEGG pathway bthm00623
Class: Metabolism > Xenobiotics biodegradation and metabolism
